filtered-Reactions.tbl (DriesClose/Validation-PaRMMoSaHN): purine deoxyribonucleosides degradation II
Organism: an organism or community that the file does not name
13 reactions and 3 genes.

- H2O + H+ + Adenosine => NH3 + Inosine in the cytosol. Adenosine aminohydrolase (EC 3.5.4.4), encoded by KDHFCO_01595.
- Phosphate + Inosine <=> Ribose 1-phosphate + HYXN in the cytosol. inosine:phosphate alpha-D-ribosyltransferase (EC 2.4.2.1), encoded by KDHFCO_08290.
- Phosphate + Deoxyinosine <=> HYXN + deoxyribose-1-phosphate in the cytosol. Deoxyinosine:orthophosphate ribosyltransferase (EC 2.4.2.2, 2.4.2.4), encoded by KDHFCO_05560 or KDHFCO_08290.
- Phosphate + Deoxyguanosine <=> Guanine + deoxyribose-1-phosphate in the cytosol. Deoxyguanosine:orthophosphate ribosyltransferase (EC 2.4.2.2, 2.4.2.4), encoded by KDHFCO_05560 or KDHFCO_08290.
- Phosphate + Guanosine <=> Ribose 1-phosphate + Guanine in the cytosol. guanosine:phosphate alpha-D-ribosyltransferase (EC 2.4.2.1), encoded by KDHFCO_08290.
- Phosphate + Adenosine <=> Adenine + Ribose 1-phosphate in the cytosol. Adenosine:phosphate alpha-D-ribosyltransferase (EC 2.4.2.1), encoded by KDHFCO_08290.
- Phosphate + Deoxyadenosine <=> Adenine + deoxyribose-1-phosphate in the cytosol. Deoxyadenosine:orthophosphate ribosyltransferase (EC 2.4.2.1), encoded by KDHFCO_08290.
- Phosphate + Deoxyuridine <=> Uracil + deoxyribose-1-phosphate in the cytosol. deoxyuridine:orthophosphate 2-deoxy-D-ribosyltransferase (EC 2.4.2.2, 2.4.2.4), encoded by KDHFCO_05560 or KDHFCO_08290.
- Phosphate + Nebularine <=> Ribose 1-phosphate + Purine in the cytosol. purine-nucleoside:phosphate ribosyltransferase (EC 2.4.2.1), encoded by KDHFCO_08290.
- Phosphate + N-Ribosylnicotinamide => H+ + Ribose 1-phosphate + Nicotinamide in the cytosol. N-Ribosylnicotinamide:orthophosphate ribosyltransferase (EC 2.4.2.1), encoded by KDHFCO_08290.
- Phosphate + Nicotinate D-ribonucleoside => H+ + Ribose 1-phosphate + Niacin in the cytosol. Nicotinate D-ribonucleoside:orthophosphate ribosyltransferase (EC 2.4.2.1), encoded by KDHFCO_08290.
- Phosphate + Xanthosine => Ribose 1-phosphate + XAN in the cytosol. Xanthosine:orthophosphate ribosyltransferase (EC 2.4.2.1), encoded by KDHFCO_08290.
- H2O + H+ + Deoxyadenosine => NH3 + Deoxyinosine in the cytosol. Deoxyadenosine aminohydrolase (EC 3.5.4.4), encoded by KDHFCO_01595.